One subsystem of AGORA 1.03 Clostridium leptum DSM 753, a genome-scale metabolic model of Clostridium leptum DSM 753: 30 reactions and 33 genes.

- H2O + Salicin 6-phosphate => 2-(Hydroxymethyl)phenol + D-Glucose 6-phosphate in the cytosol. 6-phospho-beta-glucosidase (EC 3.2.1.86), encoded by 428125.8.peg.590.
- D-Glucose 6-phosphate <=> beta-D-glucose 6-phosphate in the cytosol. alpha-D-Glucose 6-phosphate ketol-isomerase (EC 5.1.3.15, 5.3.1.9), encoded by 428125.8.peg.455.
- beta-D-glucose 6-phosphate <=> D-Fructose 6-phosphate in the cytosol. beta-D-Glucose 6-phosphate ketol-isomerase (EC 5.3.1.9), encoded by 428125.8.peg.455.
- ATP + D-Fructose 6-phosphate => ADP + D-Fructose 1,6-bisphosphate + H+ in the cytosol. Phosphofructokinase (EC 2.7.1.11), encoded by 428125.8.peg.1524 or 428125.8.peg.447.
- D-Fructose 1,6-bisphosphate <=> Dihydroxyacetone phosphate + Glyceraldehyde 3-phosphate in the cytosol. Fructose-Bisphosphate Aldolase (EC 4.1.2.13), encoded by 428125.8.peg.1431 or 428125.8.peg.1439 or 428125.8.peg.1726 or 428125.8.peg.259 or 428125.8.peg.2798.
- Dihydroxyacetone phosphate <=> Glyceraldehyde 3-phosphate in the cytosol. Triose-Phosphate Isomerase (EC 5.3.1.1), encoded by 428125.8.peg.901.
- Glyceraldehyde 3-phosphate + NAD+ + phosphate <=> 3-Phospho-D-glyceroyl phosphate + H+ + NADH in the cytosol. Glyceraldehyde-3-Phosphate Dehydrogenase (EC 1.2.1.12, 1.2.1.59), encoded by 428125.8.peg.410.
- 3-Phospho-D-glycerate + ATP <=> 3-Phospho-D-glyceroyl phosphate + ADP in the cytosol. Phosphoglycerate Kinase (EC 2.7.2.3), encoded by 428125.8.peg.900.
- D-Glucose 6-phosphate <=> D-Fructose 6-phosphate in the cytosol. Glucose-6-Phosphate Isomerase (EC 5.3.1.9), encoded by 428125.8.peg.455.
- beta D-Glucose 1-phosphate <=> beta-D-glucose 6-phosphate in the cytosol. phosphoglucomutase, encoded by 428125.8.peg.779.
- H2O + Salicin 6-phosphate => 2-(Hydroxymethyl)phenol + beta-D-glucose 6-phosphate in the cytosol. Salicin 6 phosphate glucohydrolase, encoded by 428125.8.peg.590.
- Arbutin 6-phosphate + H2O => D-Glucose 6-phosphate + Hydroquinone in the cytosol. Arbutin 6-phosphate glucohydrolase (EC 3.2.1.86), encoded by 428125.8.peg.590.
- Arbutin 6-phosphate + H2O => beta-D-glucose 6-phosphate + Hydroquinone in the cytosol. Arbutin 6-phosphate glucohydrolase, encoded by 428125.8.peg.590.
- acetate + ATP + CoA => Acetyl-CoA + AMP + Diphosphate in the cytosol. Acetyl Coenzyme A Synthetase (EC 6.2.1.1), encoded by 428125.8.peg.403.
- S-Acetyldihydrolipoamide + CoA <=> Acetyl-CoA + dihydrolipoamide in the cytosol. pyruvate dehydrogenase (dihydrolipoamide) reversible (EC 2.3.1.12, 2.3.1.168), no gene assigned.
- dihydrolipoamide + NAD+ => H+ + lipoamide + NADH in the cytosol. pyruvate dehydrogenase (dihydrolipoamide dehydrogenase), encoded by 428125.8.peg.156.
- H+ + lipoamide + pyruvate => S-Acetyldihydrolipoamide + CO2 in the cytosol. pyruvate dehydrogenase (lipoamide) (EC 1.2.4.1), no gene assigned.
- ethanol + NAD+ <=> acetaldehyde + H+ + NADH in the cytosol. alcohol dehydrogenase (ethanol) (EC 1.1.1.1, 1.1.1.71), encoded by 428125.8.peg.1295 or 428125.8.peg.1890 or 428125.8.peg.207 or 428125.8.peg.2284 or 428125.8.peg.2642 or 428125.8.peg.543 or 428125.8.peg.607.
- 6-Phospho-beta-D-glucosyl-(1,4)-D-glucose + H2O => D-Glucose 6-phosphate + D-glucose in the cytosol. 6-phospho-beta-glucosidase, encoded by 428125.8.peg.590.
- beta D-glucose <=> D-glucose in the cytosol. aldose 1-epimerase (glucose), reversible, encoded by 428125.8.peg.539 or 428125.8.peg.972.
- ATP + D-glucose => ADP + D-Glucose 6-phosphate + H+ in the cytosol. Hexokinase (D-Glucose:ATP) (EC 2.7.1.1, 2.7.1.2), no gene assigned.
- D-Glycerate 2-phosphate <=> H2O + Phosphoenolpyruvate in the cytosol. Enolase (EC 4.2.1.11), no gene assigned.
- ADP + H+ + Phosphoenolpyruvate => ATP + pyruvate in the cytosol. Pyruvate Kinase (EC 2.7.1.40), encoded by 428125.8.peg.3062.
- (S)-lactate + NAD+ <=> H+ + NADH + pyruvate in the cytosol. L-Lactate Dehydrogenase (EC 1.1.1.27), encoded by 428125.8.peg.2235.
- ATP + phosphate + pyruvate => AMP + H+ + Phosphoenolpyruvate + Diphosphate in the cytosol. Pyruvate,phosphate dikinase. (EC 2.7.9.1), encoded by 428125.8.peg.242.
- ATP + D-Fructose 1-phosphate => ADP + D-Fructose 1,6-bisphosphate + H+ in the cytosol. fructose-1-phosphate kinase (EC 2.7.1.56), encoded by 428125.8.peg.5.
- ATP + D-Glucose 1-phosphate + H+ => ADP alpha-D-glucoside(2-) + Diphosphate in the cytosol. glucose-1-phosphate adenylyltransferase (EC 2.7.7.27), encoded by 428125.8.peg.413 and 428125.8.peg.414.
- GTP + Oxaloacetate => CO2 + GDP + Phosphoenolpyruvate in the cytosol. Phosphoenolpyruvate Carboxykinase (GTP), encoded by 428125.8.peg.2906.
- ATP + D-Tagatose 6-phosphate => ADP + H+ + D-Tagatose 1,6-biphosphate in the cytosol. Phosphofructokinase (EC 2.7.1.11, 2.7.1.144, 2.7.1.56), encoded by 428125.8.peg.1524 or 428125.8.peg.447 or 428125.8.peg.5.
- D-Glycerate 2-phosphate <=> 3-Phospho-D-glycerate in the cytosol. Phosphoglycerate Mutase (EC 5.4.2.1, 5.4.2.11, 5.4.2.12), encoded by 428125.8.peg.285 or 428125.8.peg.902.

Genes: 428125.8.peg.590, 428125.8.peg.403, 428125.8.peg.1295, 428125.8.peg.1890, 428125.8.peg.207, 428125.8.peg.2284, 428125.8.peg.2642, 428125.8.peg.543, 428125.8.peg.607, 428125.8.peg.1431, 428125.8.peg.1439, 428125.8.peg.1726, 428125.8.peg.259, 428125.8.peg.2798, 428125.8.peg.5, 428125.8.peg.455, 428125.8.peg.539, 428125.8.peg.972, 428125.8.peg.410, 428125.8.peg.413, 428125.8.peg.414, 428125.8.peg.2235, 428125.8.peg.156, 428125.8.peg.2906, 428125.8.peg.1524, 428125.8.peg.447, 428125.8.peg.900, 428125.8.peg.285, 428125.8.peg.902, 428125.8.peg.779, 428125.8.peg.242, 428125.8.peg.3062, 428125.8.peg.901

Subsystem: Glycolysis/gluconeogenesis